# Cardiolipin Biosynthesis CL(i-12:0/a-25:0/a-17:0/a-25:0)[rac] (SMP0426081)

Organism: Mus musculus
Category: Metabolite Pathway / Metabolic

## Summary
Cardiolipin (CL) is an important component of the inner mitochondrial membrane where it constitutes about 20% of the total lipid composition. It is essential for the optimal function of numerous enzymes that are involved in mitochondrial energy metabolism (Wikipedia). Cardiolipin biosynthesis occurs mainly in the mitochondria, but there also exists an alternative synthesis route for CDP-diacylglycerol that takes place in the endoplasmic reticulum. This second route may supplement this pathway. All membrane-localized enzymes are coloured dark green in the image. First, dihydroxyacetone phosphate (or glycerone phosphate) from glycolysis is used by the cytosolic enzyme glycerol-3-phosphate dehydrogenase [NAD(+)] to synthesize sn-glycerol 3-phosphate. Second, the mitochondrial outer membrane enzyme glycerol-3-phosphate acyltransferase esterifies an acyl-group to the sn-1 position of sn-glycerol 3-phosphate to form 1-acyl-sn-glycerol 3-phosphate (lysophosphatidic acid or LPA). Third, the enzyme 1-acyl-sn-glycerol-3-phosphate acyltransferase converts LPA into phosphatidic acid (PA or 1,2-diacyl-sn-glycerol 3-phosphate) by esterifying an acyl-group to the sn-2 position of the glycerol backbone. PA is then transferred to the inner mitochondrial membrane to continue cardiolipin synthesis. Fourth, magnesium-dependent phosphatidate cytidylyltransferase catalyzes the conversion of PA into CDP-diacylglycerol. Fifth, CDP-diacylglycerol--glycerol-3-phosphate 3-phosphatidyltransferase synthesizes phosphatidylglycerophosphate (PGP). Sixth, phosphatidylglycerophosphatase and protein-tyrosine phosphatase dephosphorylates PGP to form phosphatidylglycerol (PG). Last, cardiolipin synthase catalyzes the synthesis of cardiolipin by transferring a phosphatidyl group from a second CDP-diacylglycerol to PG. It requires a divalent metal cation cofactor.

## Reactions among these elements
1. Dihydroxyacetone phosphate + NADH => Glycerol 3-phosphate + NAD; catalysed by Glycerol-3-phosphate dehydrogenase [NAD(+)], cytoplasmic (Gpd1)
2. Isododecanoyl-CoA + Glycerol 3-phosphate => Coenzyme A + LysoPA(i-12:0/0:0); catalysed by Glycerol-3-phosphate acyltransferase
3. LysoPA(i-12:0/0:0) + Anteisopentacosanoyl-CoA => PA(i-12:0/a-25:0) + Coenzyme A; catalysed by 1-Acyl-sn-glycerol-3-phosphate acyltransferase epsilon
4. Cytidine triphosphate + PA(i-12:0/a-25:0) => Pyrophosphate + CDP-DG(i-12:0/a-25:0); catalysed by Phosphatidate cytidylyltransferase 2
5. CDP-DG(i-12:0/a-25:0) + Glycerol 3-phosphate => PGP(i-12:0/a-25:0) + Cytidine monophosphate; catalysed by CDP-diacylglycerol--glycerol-3-phosphate 3-phosphatidyltransferase, mitochondrial

## Proteins
Glycerol-3-phosphate dehydrogenase [NAD(+)], cytoplasmic (Gpd1, P13707); Glycerol-3-phosphate dehydrogenase [NAD(+)], cytoplasmic (Gpd1, Q5DTS5); 1-Acyl-sn-glycerol-3-phosphate acyltransferase epsilon (Agpat5, Q9D1E8); 1-acyl-sn-glycerol-3-phosphate acyltransferase epsilon (Agpat5, Q8CGN6); Phosphatidate cytidylyltransferase 2 (Cds2, Q99L43); Phosphatidate cytidylyltransferase 2 (Cds2, Q6NSU1); CDP-diacylglycerol--glycerol-3-phosphate 3-phosphatidyltransferase, mitochondrial (Pgs1, Q8BHF7); CDP-diacylglycerol--glycerol-3-phosphate 3-phosphatidyltransferase, mitochondrial (Pgs1, Q8R4R7); Phosphatidylglycerophosphatase and protein-tyrosine phosphatase 1 (Ptpmt1, Q66GT5); Phosphatidylglycerophosphatase and protein-tyrosine phosphatase 1 (Ptpmt1, Q9D622); Glycerol-3-phosphate acyltransferase; Cardiolipin synthase

## Genes in the diagram
Gpam, Crls1

## Metabolites
Anteisopentacosanoyl-CoA; CDP-DG(a-17:0/a-25:0); CDP-DG(i-12:0/a-25:0); Coenzyme A; Cytidine monophosphate; Cytidine triphosphate; Dihydroxyacetone phosphate; Glycerol 3-phosphate; Hydrogen Ion; Isododecanoyl-CoA; LysoPA(i-12:0/0:0); NAD; NADH; PA(i-12:0/a-25:0); PG(16:0/16:0); PGP(i-12:0/a-25:0); Phosphate; Pyrophosphate; Water

## References
PMID 3027100, PMID 3755721, PMID 3015943, PMID 1721057, PMID 16682971, PMID 16141072